168.12 (emmamglass/PATHGENN): Nicotinate and nicotinamide metabolism
Organism: Treponema pallidum subsp. pertenue
11 reactions and 12 genes.
The model file names no subsystems; reactions are grouped by the subsystem or pathway that their identifiers have in BiGG, VMH, KEGG or MetaCyc, so a group may be only a fragment of its pathway.
Identifiers like tpw:TPANIC_0419 are KEGG genes, often of other species, which seem to stand in for this genome's matching genes.

1. Nicotinamide ribonucleotide phosphohydrolase (rxn30860_c), EC 3.1.3.5
   Nicotinamide ribonucleotide + H2O <=> N-Ribosylnicotinamide + Phosphate  (cytosol)
   Genes: tpw:TPANIC_0419 or sfh:SFHH103_02859 or tpa:TP_0104

2. N-Ribosylnicotinamide:orthophosphate ribosyltransferase (rxn01646_c), EC 2.4.2.1
   Phosphate + N-Ribosylnicotinamide <=> Nicotinamide + H+ + Ribose 1-phosphate  (cytosol)
   Genes: tpa:TP_0734

3. Nicotinamidase (rxn38280_c), EC 3.5.1.19, 3.5.1.4
   H2O + Nicotinamide <=> NH3 + Niacin  (cytosol)
   Genes: tpc:TPECDC2_0696

4. Nicotinate D-ribonucleoside:orthophosphate ribosyltransferase (rxn01647_c), EC 2.4.2.1
   Nicotinate D-ribonucleoside + Phosphate <=> Niacin + H+ + Ribose 1-phosphate  (cytosol)
   Genes: tpa:TP_0734

5. nicotinate:NADP+ 6-oxidoreductase (hydroxylating) (rxn01261_c), EC 1.17.1.5
   H2O + NADP + Niacin <=> 6-Hydroxynicotinate + NADPH + H+  (cytosol)
   Genes: ag:ABC88397

6. Nicotinate Phosphoribosyltransferase (rxn31946_c), EC 2.4.2.11
   PPi + Nicotinate ribonucleotide <=> PRPP + Niacin  (cytosol)
   Genes: tpa:TP_0628

7. Nicotinate D-ribonucleotide phosphohydrolase (rxn02400_c), EC 3.1.3.5
   Nicotinate ribonucleotide + H2O => Nicotinate D-ribonucleoside + Phosphate  (cytosol)
   Genes: tpw:TPANIC_0419 or sfh:SFHH103_02859 or tpa:TP_0104

8. Atp:Nicotinamide-Nucleotide Adenylyltransferase, Nucleus (rxn35311_c), EC 2.7.7.1, 2.7.7.18
   ATP + Nicotinamide ribonucleotide <=> NAD + PPi  (cytosol)
   Genes: tpk:JO40_10465 or tpa:TP_0741 or gdj:Gdia_1083

9. Atp:Nicotinamide-Nucleotide Adenylyltransferase, Nucleus (rxn35310_c), EC 2.7.7.1, 2.7.7.18
   ATP + Nicotinate ribonucleotide => Deamido-NAD + PPi  (cytosol)
   Genes: tpk:JO40_10465 or tpa:TP_0741 or gdj:Gdia_1083

10. Nad(+) Synthase (Glutamine-Hydrolysing) (rxn33083_c), EC 6.3.5.1
   H2O + ATP + L-Glutamine + Deamido-NAD => NAD + PPi + AMP + L-Glutamate + 2 H+  (cytosol)
   Genes: tpc:TPECDC2_0780

11. Rxnbwi-19.X (rxn38696_c), EC 2.7.1.23
   ATP + NAD <=> NADP + ADP + H+  (cytosol)
   Genes: tpc:TPECDC2_0441